# Cardiolipin Biosynthesis CL(i-12:0/i-12:0/a-25:0/a-15:0)[rac] (SMP0376236)

Organism: Homo sapiens
Category: Metabolite Pathway / Metabolic

## Description
Cardiolipin (CL) is an important component of the inner mitochondrial membrane where it constitutes about 20% of the total lipid composition. It is essential for the optimal function of numerous enzymes that are involved in mitochondrial energy metabolism (Wikipedia). Cardiolipin biosynthesis occurs mainly in the mitochondria, but there also exists an alternative synthesis route for CDP-diacylglycerol that takes place in the endoplasmic reticulum. This second route may supplement this pathway. All membrane-localized enzymes are coloured dark green in the image. First, dihydroxyacetone phosphate (or glycerone phosphate) from glycolysis is used by the cytosolic enzyme glycerol-3-phosphate dehydrogenase [NAD(+)] to synthesize sn-glycerol 3-phosphate. Second, the mitochondrial outer membrane enzyme glycerol-3-phosphate acyltransferase esterifies an acyl-group to the sn-1 position of sn-glycerol 3-phosphate to form 1-acyl-sn-glycerol 3-phosphate (lysophosphatidic acid or LPA). Third, the enzyme 1-acyl-sn-glycerol-3-phosphate acyltransferase converts LPA into phosphatidic acid (PA or 1,2-diacyl-sn-glycerol 3-phosphate) by esterifying an acyl-group to the sn-2 position of the glycerol backbone. PA is then transferred to the inner mitochondrial membrane to continue cardiolipin synthesis. Fourth, magnesium-dependent phosphatidate cytidylyltransferase catalyzes the conversion of PA into CDP-diacylglycerol. Fifth, CDP-diacylglycerol--glycerol-3-phosphate 3-phosphatidyltransferase synthesizes phosphatidylglycerophosphate (PGP). Sixth, phosphatidylglycerophosphatase and protein-tyrosine phosphatase dephosphorylates PGP to form phosphatidylglycerol (PG). Last, cardiolipin synthase catalyzes the synthesis of cardiolipin by transferring a phosphatidyl group from a second CDP-diacylglycerol to PG. It requires a divalent metal cation cofactor.

## Reactions among these elements
1. Dihydroxyacetone phosphate + NADH => Glycerol 3-phosphate + NAD; enzyme: Glycerol-3-phosphate dehydrogenase [NAD(+)], cytoplasmic (GPD1)
2. Isododecanoyl-CoA + Glycerol 3-phosphate => Coenzyme A + LysoPA(i-12:0/0:0); enzyme: Glycerol-3-phosphate acyltransferase (GPAM)
3. LysoPA(i-12:0/0:0) + Isododecanoyl-CoA => PA(i-12:0/i-12:0) + Coenzyme A; enzyme: 1-Acyl-sn-glycerol-3-phosphate acyltransferase epsilon (AGPAT5)
4. Cytidine triphosphate + PA(i-12:0/i-12:0) => Pyrophosphate + CDP-DG(i-12:0/i-12:0); enzyme: Phosphatidate cytidylyltransferase 2 (CDS2)
5. CDP-DG(i-12:0/i-12:0) + Glycerol 3-phosphate => PGP(i-12:0/i-12:0) + Cytidine monophosphate; enzyme: CDP-diacylglycerol--glycerol-3-phosphate 3-phosphatidyltransferase, mitochondrial (PGS1)

## Proteins
Glycerol-3-phosphate dehydrogenase [NAD(+)], cytoplasmic (GPD1, P21695); 1-Acyl-sn-glycerol-3-phosphate acyltransferase epsilon (AGPAT5, Q9NUQ2); Phosphatidate cytidylyltransferase 2 (CDS2, O95674); CDP-diacylglycerol--glycerol-3-phosphate 3-phosphatidyltransferase, mitochondrial (PGS1, Q32NB8); Phosphatidylglycerophosphatase and protein-tyrosine phosphatase 1 (PTPMT1, Q8WUK0); Cardiolipin synthase (CRLS1, Q9UJA2); Glycerol-3-phosphate acyltransferase

## Genes in the diagram
GPAM

## Metabolites
CDP-DG(a-25:0/a-15:0); CDP-DG(i-12:0/i-12:0); Coenzyme A; Cytidine monophosphate; Cytidine triphosphate; Dihydroxyacetone phosphate; Glycerol 3-phosphate; Hydrogen Ion; Isododecanoyl-CoA; LysoPA(i-12:0/0:0); NAD; NADH; PA(i-12:0/i-12:0); PG(16:0/16:0); PGP(i-12:0/i-12:0); Phosphate; Pyrophosphate; Water

## References
PMID 16678169, PMID 21173190, PMID 22409430, PMID 18238778, PMID 24549054, PMID 7772607, PMID 14702039, PMID 17974005